Hyaluronan metabolism in Bacteroides thetaiotaomicron
Subsystem of M_Bacteroides_thetaiotaomicron_VPI_5482 (IdunBurgos/SteadierCom-Case-Studies), a genome-scale metabolic model of Bacteroides thetaiotaomicron. It holds 3 reactions.
The model file names no subsystems; reactions are grouped by the subsystem or pathway that their identifiers have in BiGG, VMH, KEGG or MetaCyc, so a group may be only a fragment of its pathway.

1. beta-glucuronidase, hyaluronan degradation, periplasmatic
   H2O + hyaluronan → D-glucuronate + hyaluronan degradation product 1  (periplasm)

2. beta-N-acetylhexosaminidase, hyaluronan degradation, periplasmatic
   H2O + hyaluronan degradation product 1 → N-acetyl-D-glucosamine + hyaluronan biosynthesis, precursor 1  (periplasm)

3. beta-glucuronidase, hyaluronan degradation, periplasmatic
   2 H2O + hyaluronan biosynthesis, precursor 1 → N-acetyl-D-glucosamine + D-glucuronate  (periplasm)